Galactose metabolism in Alistipes ihumii AP11
Subsystem of EMBL GEMs Alistipes ihumii AP11, a genome-scale metabolic model of Alistipes ihumii AP11. It holds 4 reactions and 2 genes.
The model file names no subsystems; reactions are grouped by the subsystem or pathway that their identifiers have in BiGG, VMH, KEGG or MetaCyc, so a group may be only a fragment of its pathway.

1. Galactose 1 phosphate uridylyltransferase, EC 2.7.7.64
   Alpha-D-Galactose 1-phosphate + H+ + UTP <-> Diphosphate + UDPgalactose  (cytosol)

2. Raffinose galactohydrolase, EC 3.2.1.22
   H2O + Raffinose -> D-Galactose + Sucrose  (cytosol)
   Genes: WP_019245771.1

3. Beta-glucuronidase (tryptophanyl)
   H2O + Tryptophanyl-beta-D-glucuronide -> D-Glucuronate + H+ + L-Tryptophan  (cytosol)
   Genes: NQ491_RS00560 [WP_019245314_1]

4. Glucuronosyltransferase (tryptophanyl)
   L-Tryptophan + UDP-D-glucuronate <-> UDP + Tryptophanyl-beta-D-glucuronide  (cytosol)